34062.31 (emmamglass/Bacterial_Pathogens_GENRE_Database): Fatty acid elongation
Organism: Faucicola osloensis
21 reactions and 11 genes.
The model file names no subsystems; reactions are grouped by the subsystem or pathway that their identifiers have in BiGG, VMH, KEGG or MetaCyc, so a group may be only a fragment of its pathway.
The model names genes by KEGG entries, such as mos:AXE82_04480. These are probably homologs, not this organism's own genes.

reaction | equation | compartment | EC | gene rule | PMID
rxn34737_c: 3-Hydroxyacyl-Coa Dehydrogenase (C12:0) | 3-Oxododecanoyl-CoA + NADH + H+ ⇌ (S)-3-Hydroxydodecanoyl-CoA + NAD | cytosol | 1.1.1.211, 1.1.1.35 | mos:AXE82_04480 or cbw:RR42_s3042 or mos:AXE82_09430 | -
rxn34731_c: Enoyl-Coa Hydratase (C12:0) | (S)-3-Hydroxydodecanoyl-CoA ⇌ (2E)-Dodecenoyl-CoA + H2O | cytosol | 4.2.1.17, 4.2.1.74 | mos:AXE82_04480 or dex:HWD60_13890 or mos:AXE82_04820 or pspg:AK823_06965 or mcht:MCHIJ_42380 | -
rxn34738_c: 3-Hydroxyacyl-Coa Dehydrogenase (C14:0) | 3-Oxotetradecanoyl-CoA + NADH + H+ ⇌ (S)-3-Hydroxytetradecanoyl-CoA + NAD | cytosol | 1.1.1.211, 1.1.1.35 | mos:AXE82_04480 or cbw:RR42_s3042 or mos:AXE82_09430 | -
rxn34732_c: Enoyl-Coa Hydratase (C14:0) | (S)-3-Hydroxytetradecanoyl-CoA ⇌ (2E)-Tetradecenoyl-CoA + H2O | cytosol | 4.2.1.17, 4.2.1.74 | mos:AXE82_04480 or dex:HWD60_13890 or mos:AXE82_04820 or pspg:AK823_06965 or mcht:MCHIJ_42380 | -
rxn34739_c: 3-Hydroxyacyl-Coa Dehydrogenase (C16:0) | 3-Oxopalmitoyl-CoA + NADH + H+ ⇌ (S)-3-Hydroxyhexadecanoyl-CoA + NAD | cytosol | 1.1.1.211, 1.1.1.35 | mos:AXE82_04480 or cbw:RR42_s3042 or mos:AXE82_09430 | -
rxn34733_c: Enoyl-Coa Hydratase (C16:0) | (S)-3-Hydroxyhexadecanoyl-CoA ⇌ (2E)-Hexadecenoyl-CoA + H2O | cytosol | 4.2.1.17, 4.2.1.74 | mos:AXE82_04480 or dex:HWD60_13890 or mos:AXE82_04820 or pspg:AK823_06965 or mcht:MCHIJ_42380 | -
rxn34736_c: 3-Hydroxyacyl-Coa Dehydrogenase (C10:0) | 3-Oxodecanoyl-CoA + NADH + H+ ⇌ NAD + (S)-Hydroxydecanoyl-CoA | cytosol | 1.1.1.211, 1.1.1.35 | cbw:RR42_s3042 or mos:AXE82_09430 | -
rxn34730_c: Enoyl-Coa Hydratase (C10:0) | (S)-Hydroxydecanoyl-CoA ⇌ (2E)-Decenoyl-CoA + H2O | cytosol | 4.2.1.17, 4.2.1.74 | mos:AXE82_04480 or dex:HWD60_13890 or mos:AXE82_04820 or pspg:AK823_06965 or mcht:MCHIJ_42380 | -
rxn06037_c: (3S)-3-Hydroxyacyl-CoA:NAD+ oxidoreductase | (S)-3-Hydroxyacyl-CoA + NAD ⇌ 3-Oxoacyl-CoA + NADH + H+ | cytosol | 1.1.1.-, 1.1.1.211, 1.1.1.35 | mos:AXE82_09430 | -
rxn06038_c: (3R)-3-Hydroxyacyl-CoA:NADP+ oxidoreductase | (R)-3-Hydroxyacyl-CoA + NADP ⇌ NADPH + H+ + 3-Oxoacyl-CoA | cytosol | 1.1.1.330, 1.1.1.36 | mos:AXE82_00300 | -
rxn06216_c: (3S)-3-Hydroxyacyl-CoA hydro-lyase | (S)-3-Hydroxyacyl-CoA ⇌ trans-2-Enoyl-CoA + H2O | cytosol | 4.2.1.-, 4.2.1.134, 4.2.1.17 | dex:HWD60_13890 | -
rxn19982_c: 3-ketoacyl-CoA thiolase | CoA + 3-Oxododecanoyl-CoA ⇌ Acetyl-CoA + Decanoyl-CoA | cytosol | 2.3.1.16 | mos:AXE82_04475 | -
rxn19980_c: Acetyl-Coa C-Acyltransferase, Putative / 3-Ketoacyl-Coa Thiolase, Putative | Acetyl-CoA + Butyryl-CoA ⇌ CoA + 3-Oxohexanoyl-CoA | cytosol | 2.3.1.16, 2.3.1.9 | mos:AXE82_02005 or mos:AXE82_04475 or mos:AXE82_04445 | -
rxn34734_c: 3-Hydroxyacyl-Coa Dehydrogenase (C6:0) | 3-Oxohexanoyl-CoA + NADH + H+ ⇌ NAD + (S)-Hydroxyhexanoyl-CoA | cytosol | 1.1.1.211, 1.1.1.35 | mos:AXE82_04480 or cbw:RR42_s3042 or mos:AXE82_09430 | -
rxn34728_c: Enoyl-Coa Hydratase (C6:0) | (S)-Hydroxyhexanoyl-CoA ⇌ (2E)-Hexenoyl-CoA + H2O | cytosol | 4.2.1.-, 4.2.1.17, 4.2.1.74 | mos:AXE82_04480 or dex:HWD60_13890 or mos:AXE82_04820 or pspg:AK823_06965 or mcht:MCHIJ_42380 | -
rxn19979_c: 3-ketoacyl-CoA thiolase | CoA + 3-Oxopalmitoyl-CoA ⇌ Acetyl-CoA + Myristoyl-CoA | cytosol | 2.3.1.155, 2.3.1.16 | mos:AXE82_04475 | -
rxn19989_c: Acetyl-Coa C-Acyltransferase, Putative / 3-Ketoacyl-Coa Thiolase, Putative | Acetyl-CoA + Hexanoyl-CoA ⇌ CoA + 3-Oxooctanoyl-CoA | cytosol | 2.3.1.16 | mos:AXE82_04475 | -
rxn34735_c: 3-Hydroxyacyl-Coa Dehydrogenase (C8:0) | 3-Oxooctanoyl-CoA + NADH + H+ ⇌ (S)-Hydroxyoctanoyl-CoA + NAD | cytosol | 1.1.1.211, 1.1.1.35 | mos:AXE82_04480 or cbw:RR42_s3042 or mos:AXE82_09430 | -
rxn34729_c: Enoyl-Coa Hydratase (C8:0) | (S)-Hydroxyoctanoyl-CoA ⇌ (2E)-Octenoyl-CoA + H2O | cytosol | 4.2.1.17, 4.2.1.74 | mos:AXE82_04480 or dex:HWD60_13890 or mos:AXE82_04820 or pspg:AK823_06965 or mcht:MCHIJ_42380 | -
rxn19986_c: 3-ketoacyl-CoA thiolase | CoA + 3-Oxotetradecanoyl-CoA ⇌ Acetyl-CoA + Lauroyl-CoA | cytosol | 2.3.1.16 | mos:AXE82_04475 | -
rxn19988_c: 3-ketoacyl-CoA thiolase | CoA + 3-Oxodecanoyl-CoA ⇌ Acetyl-CoA + Octanoyl-CoA | cytosol | 2.3.1.16 | mos:AXE82_04475 | -